One subsystem of eciSM966_batch (ecModels, model), a genome-scale metabolic model of an organism that the file does not name: 31 reactions and 9 genes.

- 2-methylcitrate [mitochondrion] + 3 H+ [mitochondrion] + 0.00019534 prot_W0THL5 [cytoplasm] -> (Z)-but-2-ene-1,2,3-tricarboxylate [mitochondrion] + H2O [mitochondrion]. 2-Hydroxybutane-1,2,3-tricarboxylate hydro-lyase (No1), encoded by PDH1.
- (Z)-but-2-ene-1,2,3-tricarboxylate + H2O -> pmet_r_0141_REV in the mitochondrion. (2S,3R)-3-Hydroxybutane-1,2,3-tricarboxylate hydro-lyase (reversible) (arm), encoded by ACO2a or ACO2b.
- 1.382e-10 prot_W0T2Z0 [cytoplasm] + pmet_r_0141_REV [mitochondrion] -> (2S,3R)-3-hydroxybutane-1,2,3-tricarboxylic acid [mitochondrion] + 3 H+ [mitochondrion]. (2S,3R)-3-Hydroxybutane-1,2,3-tricarboxylate hydro-lyase (reversible) (No1), encoded by ACO2a.
- (2S,3R)-3-hydroxybutane-1,2,3-tricarboxylic acid -> pmet_r_0136 in the mitochondrion. (2S,3R)-3-hydroxybutane-1,2,3-tricarboxylate pyruvate-lyase (succinate-forming) (arm), encoded by ICL1 or ICL2.
- 2.7778e-06 prot_W0TEG0 [cytoplasm] + pmet_r_0136 [mitochondrion] -> pyruvate [mitochondrion] + succinate [mitochondrion]. (2S,3R)-3-hydroxybutane-1,2,3-tricarboxylate pyruvate-lyase (succinate-forming) (No1), encoded by ICL1.
- pyruvate + succinate -> pmet_r_0136_REV in the mitochondrion. (2S,3R)-3-hydroxybutane-1,2,3-tricarboxylate pyruvate-lyase (succinate-forming) (reversible) (arm), encoded by ICL1 or ICL2.
- 3.268e-05 prot_W0TEG0 [cytoplasm] + pmet_r_0136_REV [mitochondrion] -> (2S,3R)-3-hydroxybutane-1,2,3-tricarboxylic acid [mitochondrion]. (2S,3R)-3-hydroxybutane-1,2,3-tricarboxylate pyruvate-lyase (succinate-forming) (reversible) (No1), encoded by ICL1.
- (2S,3R)-3-hydroxybutane-1,2,3-tricarboxylic acid + 3 H+ -> pmet_r_0141 in the mitochondrion. (2S,3R)-3-Hydroxybutane-1,2,3-tricarboxylate hydro-lyase (arm), encoded by ACO2a or ACO2b.
- 1.382e-10 prot_W0T2Z0 [cytoplasm] + pmet_r_0141 [mitochondrion] -> (Z)-but-2-ene-1,2,3-tricarboxylate [mitochondrion] + H2O [mitochondrion]. (2S,3R)-3-Hydroxybutane-1,2,3-tricarboxylate hydro-lyase (No1), encoded by ACO2a.
- 1.382e-10 prot_W0T7K6 [cytoplasm] + pmet_r_0141 [mitochondrion] -> (Z)-but-2-ene-1,2,3-tricarboxylate [mitochondrion] + H2O [mitochondrion]. (2S,3R)-3-Hydroxybutane-1,2,3-tricarboxylate hydro-lyase (No2), encoded by ACO2b.
- 2.7778e-06 prot_W0TF68 [cytoplasm] + pmet_r_0136_REV [mitochondrion] -> (2S,3R)-3-hydroxybutane-1,2,3-tricarboxylic acid [mitochondrion]. (2S,3R)-3-hydroxybutane-1,2,3-tricarboxylate pyruvate-lyase (succinate-forming) (reversible) (No2), encoded by ICL2.
- pmet_r_0136 [mitochondrion] + 2.7778e-06 prot_W0TF68 [cytoplasm] -> pyruvate [mitochondrion] + succinate [mitochondrion]. (2S,3R)-3-hydroxybutane-1,2,3-tricarboxylate pyruvate-lyase (succinate-forming) (No2), encoded by ICL2.
- 1.382e-10 prot_W0T7K6 [cytoplasm] + pmet_r_0141_REV [mitochondrion] -> (2S,3R)-3-hydroxybutane-1,2,3-tricarboxylic acid [mitochondrion] + 3 H+ [mitochondrion]. (2S,3R)-3-Hydroxybutane-1,2,3-tricarboxylate hydro-lyase (reversible) (No2), encoded by ACO2b.
- CoA + propionyladenylate -> pmet_r_0137 in the cytoplasm. Propionyladenylate:CoA propionyltransferase (arm), encoded by ACS1 or ACS2.
- 2.9551e-08 prot_W0T8F1 + pmet_r_0137 -> AMP + H+ + propionyl-CoA in the cytoplasm. Propionyladenylate:CoA propionyltransferase (No1), encoded by ACS1.
- AMP + H+ + propionyl-CoA -> pmet_r_0137_REV in the cytoplasm. Propionyladenylate:CoA propionyltransferase (reversible) (arm), encoded by ACS1 or ACS2.
- 2.9551e-08 prot_W0T8F1 + pmet_r_0137_REV -> CoA + propionyladenylate in the cytoplasm. Propionyladenylate:CoA propionyltransferase (reversible) (No1), encoded by ACS1.
- diphosphate + propionyladenylate -> pmet_r_0139_REV in the cytoplasm. ATP:propanoate adenyltransferase (reversible) (arm), encoded by ACS1 or ACS2.
- 2.9551e-08 prot_W0T8F1 + pmet_r_0139_REV -> ATP + propanoate in the cytoplasm. ATP:propanoate adenyltransferase (reversible) (No1), encoded by ACS1.
- ATP + propanoate -> pmet_r_0139 in the cytoplasm. ATP:propanoate adenyltransferase (arm), encoded by ACS1 or ACS2.
- 2.7612e-06 prot_W0T8F1 + pmet_r_0139 -> diphosphate + propionyladenylate in the cytoplasm. ATP:propanoate adenyltransferase (No1), encoded by ACS1.
- 2.7612e-06 prot_W0TC09 + pmet_r_0139 -> diphosphate + propionyladenylate in the cytoplasm. ATP:propanoate adenyltransferase (No2), encoded by ACS2.
- 2.9551e-08 prot_W0TC09 + pmet_r_0139_REV -> ATP + propanoate in the cytoplasm. ATP:propanoate adenyltransferase (reversible) (No2), encoded by ACS2.
- 2.9551e-08 prot_W0TC09 + pmet_r_0137_REV -> CoA + propionyladenylate in the cytoplasm. Propionyladenylate:CoA propionyltransferase (reversible) (No2), encoded by ACS2.
- H2O + oxaloacetate + propionyl-CoA -> pmet_r_0138_REV in the cytoplasm. propanoyl-CoA:oxaloacetate C-propanoyltransferase (thioester-hydrolysing, 1-carboxyethyl-forming); (reversible) (arm), encoded by CIT1 or CIT3.
- 1.6633e-06 prot_W0T673 + pmet_r_0138_REV -> 2-methylcitrate + CoA + H+ in the cytoplasm. propanoyl-CoA:oxaloacetate C-propanoyltransferase (thioester-hydrolysing, 1-carboxyethyl-forming); (reversible) (No1), encoded by CIT1.
- 2-methylcitrate + CoA + H+ -> pmet_r_0138 in the cytoplasm. propanoyl-CoA:oxaloacetate C-propanoyltransferase (thioester-hydrolysing, 1-carboxyethyl-forming); (arm), encoded by CIT1 or CIT3.
- 1.6633e-06 prot_W0T673 + pmet_r_0138 -> H2O + oxaloacetate + propionyl-CoA in the cytoplasm. propanoyl-CoA:oxaloacetate C-propanoyltransferase (thioester-hydrolysing, 1-carboxyethyl-forming); (No1), encoded by CIT1.
- 1.6633e-06 prot_W0TFA8 + pmet_r_0138 -> H2O + oxaloacetate + propionyl-CoA in the cytoplasm. propanoyl-CoA:oxaloacetate C-propanoyltransferase (thioester-hydrolysing, 1-carboxyethyl-forming); (No2), encoded by CIT3.
- 1.6633e-06 prot_W0TFA8 + pmet_r_0138_REV -> 2-methylcitrate + CoA + H+ in the cytoplasm. propanoyl-CoA:oxaloacetate C-propanoyltransferase (thioester-hydrolysing, 1-carboxyethyl-forming); (reversible) (No2), encoded by CIT3.
- 2.9551e-08 prot_W0TC09 + pmet_r_0137 -> AMP + H+ + propionyl-CoA in the cytoplasm. Propionyladenylate:CoA propionyltransferase (No2), encoded by ACS2.

Genes: ICL1, ICL2, ACS1, ACS2, CIT1, CIT3, PDH1, ACO2a, ACO2b

Subsystem: Propanoate metabolism